L-aspartate degradation III (anaerobic) in an organism or community that the file does not name
Subsystem of filtered-Reactions.tbl (DriesClose/Validation-PaRMMoSaHN), a genome-scale metabolic model of an organism or community that the file does not name. It holds 3 reactions and 1 gene.

reaction | equation | compartment | EC | gene rule | PMID
L-Glutamate:ammonia ligase (ADP-forming) | NH3 + ATP + L-Glutamate => H+ + ADP + Phosphate + L-Glutamine | cytosol | 6.3.1.2 | BPNJPA_12840 | -
glutamine synthetase, putative | NH3 + ATP + Undecaprenyl-diphospho-N-acetylmuramoyl-(N-acetylglucosamine)-L-alanyl-D-glutamyl-L-lysyl-D-alanyl-D-alanine => H+ + ADP + Phosphate + Undecaprenyl-diphospho-N-acetylmuramoyl-(N-acetylglucosamine)-L-alanyl-D-glutaminyl-L-lysyl-D-alanyl-D-alanine | cytosol | 6.3.1.2 | BPNJPA_12840 | -
glutamine synthetase, putative | NH3 + ATP + Undecaprenyl-diphospho-N-acetylmuramoyl--N-acetylglucosamine-L-ala-D-glu-meso-2-6-diaminopimeloyl-D-ala-D-ala => H+ + ADP + Phosphate + Undecaprenyl-diphospho-N-acetylmuramoyl-(N-acetylglucosamine)-L-alanyl-D-glutaminyl-meso-2,6-diaminopimeloyl-D-alanyl-D-alanine | cytosol | 6.3.1.2 | BPNJPA_12840 | -